One subsystem of Brevundimonas-naejangsanensis (paromita98/RECONSTRUCTION-OF-GENOME-SCALE-METABOLIC-MODEL), a genome-scale metabolic model of Brevundimonas naejangsanensis: 4 reactions and 2 genes.

- 2 H2O2 → 2 H2O + O2 in the cytosol. hydrogen-peroxide:hydrogen-peroxide oxidoreductase (EC 1.11.1.6, 1.11.1.21), encoded by NZ_CP032707_1_356645_358621.
- H2O2 + Methanol → 2 H2O + Formaldehyde in the cytosol. methanol:hydrogen-peroxide oxidoreductase (EC 1.11.1.6, 1.11.1.21), encoded by NZ_CP032707_1_356645_358621.
- 3 O2 + 2 3-Hydroxyanthranilate → 3 H2O2 + Cinnavalininate in the cytosol. Hydorogen-peroxide:hydrogen-peroxide oxidoreductase (EC 1.11.1.6), encoded by NZ_CP032707_1_356573_358621.
- 4 O2 + 2 3-Hydroxyanthranilate → 2 H+ + 2 H2O2 + 2 O2- + Cinnavalininate in the cytosol. Hydorogen-peroxide:hydrogen-peroxide oxidoreductase (EC 1.11.1.6, 1.11.1.21), encoded by NZ_CP032707_1_356645_358621.

Genes: NZ_CP032707_1_356645_358621, NZ_CP032707_1_356573_358621

Subsystem: PWY2